OSuccModel (HelgeMonsson/MasterThesis): Biomass and maintenance functions
Organism: Escherichia coli str. K-12 substr. MG1655
4 reactions and 2 genes.
The model file names no subsystems; reactions are grouped by the subsystem or pathway that their identifiers have in BiGG, VMH, KEGG or MetaCyc, so a group may be only a fragment of its pathway.

reaction | equation | compartment | EC | gene rule | PMID
ATPM: ATP maintenance requirement | ATP + H2O => ADP + H+ + Phosphate | cytosol | 3.6.1.15, 3.6.1.3, 3.6.1.5 | - | -
BIOMASS_Ec_iML1515_WT_75p37M: E. coli biomass objective function (iML1515) - WT - with 75.37 GAM estimate | 0.000223 10-Formyltetrahydrofolate [cytosol] + 0.000223 2-Demethylmenaquinol 8 [cytosol] + 2.5e-05 [2Fe-2S] iron-sulfur cluster [cytosol] + 0.000248 [4Fe-4S] iron-sulfur cluster [cytosol] + 0.000223 5-Methyltetrahydrofolate [cytosol] + 0.000279 Acetyl-CoA [cytosol] + 0.000223 Adenosylcobalamin [cytosol] + 0.499149 L-Alanine [cytosol] + 0.000223 S-Adenosyl-L-methionine [cytosol] + 0.28742 L-Arginine [cytosol] + 0.234232 L-Asparagine [cytosol] + 0.234232 L-Aspartate [cytosol] + 75.5522 ATP [cytosol] + 2e-06 Biotin [cytosol] + 0.004952 Calcium [cytosol] + 0.000223 Chorismate [cytosol] + 0.004952 Chloride [cytosol] + 0.002944 Cardiolipin (tetrahexadecanoyl, n-C16:0) [periplasm] + 0.00229 Cardiolipin (tetrahexadec-9-enoyl, n-C16:1) [periplasm] + 0.00118 Cardiolipin (tetraoctadec-11-enoyl, n-C18:1) [periplasm] + 0.000168 CoA [cytosol] + 2.4e-05 Co2+ [cytosol] + 0.008151 Core oligosaccharide lipid A [extracellular space] + 0.129799 CTP [cytosol] + 0.000674 Copper [cytosol] + 0.088988 L-Cysteine [cytosol] + 0.024805 DATP [cytosol] + 0.025612 DCTP [cytosol] + 0.025612 DGTP [cytosol] + 0.024805 DTTP [cytosol] + 0.000223 Enterochelin [cytosol] + 0.000223 FAD [cytosol] + 0.006388 Fe2+ [cytosol] + 0.007428 Fe3+ [cytosol] + 0.255712 L-Glutamine [cytosol] + 0.255712 L-Glutamate [cytosol] + 0.595297 Glycine [cytosol] + 0.154187 Glycogen [cytosol] + 0.000223 Reduced glutathione [cytosol] + 0.209121 GTP [cytosol] + 70.0288 H2O [cytosol] + 0.000223 Heme O [cytosol] + 0.092056 L-Histidine [cytosol] + 0.282306 L-Isoleucine [cytosol] + 0.18569 Potassium [cytosol] + 0.437778 L-Leucine [cytosol] + 3e-06 Lipoate (protein bound) [cytosol] + 0.333448 L-Lysine [cytosol] + 3.1e-05 Malonyl CoA [cytosol] + 0.149336 L-Methionine [cytosol] + 0.008253 Magnesium [cytosol] + 0.000223 5,10-Methylenetetrahydrofolate [cytosol] + 0.000658 Manganese [cytosol] + 7e-06 Molybdate [cytosol] + 7e-06 Molybdopterin cytosine dinucleotide [cytosol] + 7e-06 Molybdopterin guanine dinucleotide [cytosol] + 0.000223 Menaquinol 8 [cytosol] + 0.001345 Two linked disacharide tripeptide murein units (uncrosslinked, middle of chain) [periplasm] + 0.000605 Two disacharide linked murein units, tripeptide crosslinked tetrapeptide (A2pm->D-ala) (middle of chain) [periplasm] + 0.005381 Two linked disacharide tetrapeptide murein units (uncrosslinked, middle of chain) [periplasm] + 0.005448 Two disacharide linked murein units, tetrapeptide corsslinked tetrapeptide (A2pm->D-ala) (middle of chain) [periplasm] + 0.000673 Three disacharide linked murein units (tetrapeptide crosslinked tetrapeptide (A2pm->D-ala) & tetrapeptide corsslinked tetrapeptide (A2pm->D-ala)) (middle of chain) [periplasm] + 0.001787 NAD+ [cytosol] + 4.5e-05 NADH [cytosol] + 0.000112 NADP+ [cytosol] + 0.000335 NADPH [cytosol] + 0.012379 Ammonium [cytosol] + 0.000307 Nickel [cytosol] + 0.044164 Phosphatidylethanolamine (dihexadecanoyl, n-C16:0) [periplasm] + 0.03435 Phosphatidylethanolamine (dihexadec-9enoyl, n-C16:1) [periplasm] + 0.017704 Phosphatidylethanolamine (dioctadec-11-enoyl, n-C18:1) [periplasm] + 0.010599 Phosphatidylglycerol (dihexadecanoyl, n-C16:0) [periplasm] + 0.008244 Phosphatidylglycerol (dihexadec-9-enoyl, n-C16:1) [periplasm] + 0.004249 Phosphatidylglycerol (dioctadec-11-enoyl, n-C18:1) [periplasm] + 0.180021 L-Phenylalanine [cytosol] + 0.000223 Protoheme [cytosol] + 0.214798 L-Proline [cytosol] + 0.03327 Putrescine [cytosol] + 0.000223 Pyridoxal 5'-phosphate [cytosol] + 0.000223 Ubiquinol-8 [cytosol] + 0.000223 Riboflavin [cytosol] + 0.209684 L-Serine [cytosol] + 0.000223 Siroheme [cytosol] + 0.004126 Sulfate [cytosol] + 0.006744 Spermidine [cytosol] + 9.8e-05 Succinyl-CoA [cytosol] + 0.000223 5,6,7,8-Tetrahydrofolate [cytosol] + 0.000223 Thiamine diphosphate [cytosol] + 0.246506 L-Threonine [cytosol] + 0.055234 L-Tryptophan [cytosol] + 0.133993 L-Tyrosine [cytosol] + 5.5e-05 Undecaprenyl diphosphate [cytosol] + 0.140101 UTP [cytosol] + 0.411184 L-Valine [cytosol] + 0.000324 Zinc [cytosol] => 75.3772 ADP [cytosol] + 75.3772 H+ [cytosol] + 75.3732 Phosphate [cytosol] + 0.749831 Diphosphate [cytosol] | several | - | - | -
BIOMASS_Ec_iML1515_core_75p37M: E. coli biomass objective function (iML1515) - core - with 75.37 GAM estimate | 0.000223 10-Formyltetrahydrofolate [cytosol] + 2.6e-05 [2Fe-2S] iron-sulfur cluster [cytosol] + 0.000223 2-Octaprenyl-6-hydroxyphenol [cytosol] + 0.00026 [4Fe-4S] iron-sulfur cluster [cytosol] + 0.513689 L-Alanine [cytosol] + 0.000223 S-Adenosyl-L-methionine [cytosol] + 0.295792 L-Arginine [cytosol] + 0.241055 L-Asparagine [cytosol] + 0.241055 L-Aspartate [cytosol] + 75.5522 ATP [cytosol] + 2e-06 Biotin [cytosol] + 0.005205 Calcium [cytosol] + 0.005205 Chloride [cytosol] + 0.000576 CoA [cytosol] + 2.5e-05 Co2+ [cytosol] + 0.133508 CTP [cytosol] + 0.000709 Copper [cytosol] + 0.09158 L-Cysteine [cytosol] + 0.026166 DATP [cytosol] + 0.027017 DCTP [cytosol] + 0.027017 DGTP [cytosol] + 0.026166 DTTP [cytosol] + 0.000223 FAD [cytosol] + 0.006715 Fe2+ [cytosol] + 0.007808 Fe3+ [cytosol] + 0.26316 L-Glutamine [cytosol] + 0.26316 L-Glutamate [cytosol] + 0.612638 Glycine [cytosol] + 0.215096 GTP [cytosol] + 70.0288 H2O [cytosol] + 0.094738 L-Histidine [cytosol] + 0.290529 L-Isoleucine [cytosol] + 0.195193 Potassium [cytosol] + 0.019456 KDO(2)-lipid IV(A) [extracellular space] + 0.450531 L-Leucine [cytosol] + 0.343161 L-Lysine [cytosol] + 0.153686 L-Methionine [cytosol] + 0.008675 Magnesium [cytosol] + 0.000223 5,10-Methylenetetrahydrofolate [cytosol] + 0.000691 Manganese [cytosol] + 7e-06 Molybdate [cytosol] + 0.013894 Two disacharide linked murein units, pentapeptide crosslinked tetrapeptide (A2pm->D-ala) (middle of chain) [periplasm] + 0.001831 NAD+ [cytosol] + 0.000447 NADP+ [cytosol] + 0.013013 Ammonium [cytosol] + 0.000323 Nickel [cytosol] + 0.063814 Phosphatidylethanolamine (dihexadecanoyl, n-C16:0) [periplasm] + 0.075214 Phosphatidylethanolamine (dihexadec-9enoyl, n-C16:1) [periplasm] + 0.185265 L-Phenylalanine [cytosol] + 0.000223 Protoheme [cytosol] + 0.221055 L-Proline [cytosol] + 0.000223 Pyridoxal 5'-phosphate [cytosol] + 0.000223 Riboflavin [cytosol] + 0.215792 L-Serine [cytosol] + 0.000223 Siroheme [cytosol] + 0.004338 Sulfate [cytosol] + 9.8e-05 Succinyl-CoA [cytosol] + 0.000223 5,6,7,8-Tetrahydrofolate [cytosol] + 0.000223 Thiamine diphosphate [cytosol] + 0.253687 L-Threonine [cytosol] + 0.056843 L-Tryptophan [cytosol] + 0.137896 L-Tyrosine [cytosol] + 5.5e-05 Undecaprenyl diphosphate [cytosol] + 0.144104 UTP [cytosol] + 0.423162 L-Valine [cytosol] + 0.000341 Zinc [cytosol] => 75.3772 ADP [cytosol] + 75.3772 H+ [cytosol] + 75.3732 Phosphate [cytosol] + 0.773903 Diphosphate [cytosol] | several | - | - | -
NTP1: Nucleoside-triphosphatase (ATP) | ATP + H2O => ADP + H+ + Phosphate | cytosol | 3.6.1.15, 3.6.1.3, 3.6.1.5 | hscC [b0650] or rsgA [b4161] | -

Genes: hscC, rsgA